SRR9220406.asm1 (Gibbons-Lab/2021_microbiome_course_data): Glutathione metabolism
Organism: an organism or community that the file does not name
3 reactions and 4 genes.
The model file names no subsystems; reactions are grouped by the subsystem or pathway that their identifiers have in BiGG, VMH, KEGG or MetaCyc, so a group may be only a fragment of its pathway.

1. Glutathione peroxidase, EC 1.11.1.9
   2 Reduced glutathione + Hydrogen peroxide => Oxidized glutathione + 2 H2O  (extracellular space)
   Genes: k141_139_100

2. Glutathione peridoxase, EC 1.11.1.9
   2 Reduced glutathione + Hydrogen peroxide => Oxidized glutathione + 2 H2O  (cytosol)
   Genes: k141_139_100 or k141_139_44 or k141_213_127

3. Glutathione hydralase (periplasmic), EC 3.4.19.13
   Reduced glutathione + H2O => Cys Gly + L-Glutamate  (cytosol)
   Genes: k141_62_107

Genes: k141_139_100, k141_139_44, k141_213_127, k141_62_107